One subsystem of KBase model GCF_000022905.1, a genome-scale metabolic model of Corynebacterium aurimucosum ATCC 700975: 3 reactions and 6 genes.
The model file names no subsystems; reactions are grouped by the subsystem or pathway that their identifiers have in BiGG, VMH, KEGG or MetaCyc, so a group may be only a fragment of its pathway.

1. ATP:glycerol 3-phosphotransferase, EC 2.7.1.30
   ATP + Glycerol ⇌ ADP + H+ + Glycerol-3-phosphate  (cytosol)
   Genes: glpK

2. Glycerol:NAD+ oxidoreductase, EC 1.1.1.-, 1.1.1.1, 1.1.1.21
   NAD + Glycerol ⇌ NADH + H+ + D-Glyceraldehyde  (cytosol)
   Genes: CAURI_RS05840 and CAURI_RS03375

3. D-Glyceraldehyde:NAD+ oxidoreductase, EC 1.2.1.3
   H2O + NAD + D-Glyceraldehyde → NADH + 2 H+ + Glycerate  (cytosol)
   Genes: CAURI_RS13000 and exaC and CAURI_RS05025

Subsystem: Glycerolipid metabolism